Phosphonate and phosphinate metabolism in [Clostridium] sp. CAG:58 (metagenomic species pangenome msp_0129)
Subsystem of Gut microbiome atlas model msp_0129, a genome-scale metabolic model of [Clostridium] sp. CAG:58 (metagenomic species pangenome msp_0129). It holds 3 reactions.
The model file names no subsystems; reactions are grouped by the subsystem or pathway that their identifiers have in BiGG, VMH, KEGG or MetaCyc, so a group may be only a fragment of its pathway.

- Phosphoenolpyruvate → H+ + 3-Phosphonopyruvate in the cytosol. Phosphoenolpyruvate 2,3-phosphonomutase (EC 5.4.2.9), no gene assigned.
- Pyruvate + Ciliatine ⇌ L-Alanine + Phosphonoacetaldehyde in the cytosol. (2-Aminoethyl)phosphonate:pyruvate aminotransferase (EC 2.6.1.37), no gene assigned.
- H2O + Phosphonoacetaldehyde → Phosphate + Acetaldehyde in the cytosol. 2-Phosphonoacetaldehyde phosphonohydrolase (EC 3.11.1.1), no gene assigned.